490.6 (emmamglass/Bacterial_Pathogens_GENRE_Database): Phenylpropanoid biosynthesis
Organism: Neisseria sicca
4 reactions and 5 genes.
The model file names no subsystems; reactions are grouped by the subsystem or pathway that their identifiers have in BiGG, VMH, KEGG or MetaCyc, so a group may be only a fragment of its pathway.
Identifiers like npu:Npun_R3683 are KEGG genes, often of other species, which seem to stand in for this genome's matching genes.

reaction | equation | compartment | EC | gene rule | PMID
rxn33703_c: S-Adenosyl-L-Methionine:Caffeoyl-Coa 3-O-Methyltransferase | 5-Hydroxyferuloyl-CoA + S-Adenosyl-L-methionine <=> Sinapoyl-CoA + S-Adenosyl-homocysteine + H+ | cytosol | 2.1.1.104 | npu:Npun_R3683 or opr:Ocepr_0065 | -
rxn33569_c: Beta-D-Glucosyl-2-Coumarinate Glucohydrolase | beta-D-Glucosyl-2-coumarinate + H2O <=> 2-Coumarinate + beta-D-Glucose | cytosol | 3.2.1.21 | lxy:O159_27230 or now:GBF35_11770 | -
rxn02118_c: phenylacrylic acid decarboxylase | 4-Coumarate + H+ => 4-Vinylphenol + CO2 | cytosol | 4.1.1.- | nsi:A6J88_00295 | -
rxn02415_c: rxn02415 | Caffeate + H+ => 3,4-Dihydroxystyrene + CO2 | cytosol | 4.1.1.- | nsi:A6J88_00295 | -